Phosphatidylethanolamine Biosynthesis PE(22:5(4Z,7Z,10Z,13Z,16Z)/20:0) (SMP0015763, PW016635)

Organism: Homo sapiens
Category: Metabolite Pathway / Metabolic

Description
Phosphatidylethanolamines (PE) are a class of phospholipids that incorporate a phosphoric acid headgroup into a diacylglycerol backbone. They are the second most abundant phospholipid in eukaryotic cell membranes, and contrary to phosphatidylcholine, it is concentrated with phosphatidylserine in the cell membrane's inner leaflet. In Homo sapiens, there exist two phosphatidylethanolamine biosynthesis pathways. In the visualization, all enzymes that are dark green in colour are membrane-localized. The first pathway synthesizes phosphatidylethanolamine from ethanolamine via the Kennedy pathway. First, the cytosol-localized enzyme choline/ethanolamine kinase catalyzes the conversion of choline into phosphocholine. Second, choline-phosphate cytidylyltransferase, localized to the endoplasmic reticulum membrane, catalyzes the conversion of phosphocholine to CDP-choline. Last, choline/ethanolaminephosphotransferase catalyzes phosphatidylcholine biosynthesis from CDP-choline. It requires either magnesium or manganese ions as cofactors. Phosphatidylethanolamine is also synthesized from phosphatidylserine at the mitochondrial inner membrane by phosphatidylserine decarboxylase. Phosphatidylserine, itself, is synthesized using a base-exchange reaction with phosphatidylcholine. This reaction is catalyzed by phosphatidylserine synthase which is located in the endoplasmic reticulum membrane.

Reactions and transport
1. L-Serine + PC(22:5(4Z,7Z,10Z,13Z,16Z)/20:0) => Choline + PS(22:5(4Z,7Z,10Z,13Z,16Z)/20:0); enzyme: Phosphatidylserine synthase 1 (PTDSS1); EC 2.7.8.-
2. PS(22:5(4Z,7Z,10Z,13Z,16Z)/20:0) => PE(22:5(4Z,7Z,10Z,13Z,16Z)/20:0) + Carbon dioxide; enzyme: Phosphatidylserine decarboxylase proenzyme (PISD)
3. Ethanolamine + Adenosine triphosphate => Adenosine diphosphate + Hydrogen Ion + O-Phosphoethanolamine; enzyme: Choline kinase alpha (CHKA); EC 2.7.1.82
4. Cytidine triphosphate + O-Phosphoethanolamine => CDP-Ethanolamine + Pyrophosphate; enzyme: Ethanolamine-phosphate cytidylyltransferase (PCYT2); EC 2.7.7.14
5. CDP-Ethanolamine + DG(22:5(4Z,7Z,10Z,13Z,16Z)/20:0/0:0) => Cytidine monophosphate + PE(22:5(4Z,7Z,10Z,13Z,16Z)/20:0); enzyme: Choline/ethanolaminephosphotransferase 1 (CEPT1)

Linked pathways
Phosphatidylcholine Biosynthesis via PC(22:5(4Z,7Z,10Z,13Z,16Z)/20:0)

Proteins
Phosphatidylserine synthase 1 (PTDSS1, P48651); Phosphatidylserine decarboxylase proenzyme (PISD, Q9UG56); Ethanolamine-phosphate cytidylyltransferase (PCYT2, Q99447); Choline/ethanolaminephosphotransferase 1 (CEPT1, Q9Y6K0); Choline kinase alpha (CHKA, P35790)

Metabolites
Adenosine diphosphate; Adenosine triphosphate; CDP-Ethanolamine; Carbon dioxide; Choline; Cytidine monophosphate; Cytidine triphosphate; DG(22:5(4Z,7Z,10Z,13Z,16Z)/20:0/0:0); Ethanolamine; Hydrogen Ion; L-Serine; O-Phosphoethanolamine; PC(22:5(4Z,7Z,10Z,13Z,16Z)/20:0); PE(22:5(4Z,7Z,10Z,13Z,16Z)/20:0); PS(22:5(4Z,7Z,10Z,13Z,16Z)/20:0); Pyrophosphate

References
PMID 22791820, PMID 10893425, PMID 19915674, PMID 1618328, PMID 16554811, PMID 15489334, PMID 9083101, PMID 14702039